One subsystem of AGORA2 Prevotella intermedia ATCC 25611, a genome-scale metabolic model of Prevotella intermedia ATCC 25611, version 2.01: 49 reactions and 26 genes.
Reactions are grouped by the subsystem they have in other AGORA2 strains.

- 2,3-cyclic UMP(1-) + H2O → 3-UMP(2-) + H+ in the cytoplasm. 2,3-Cyclic UMP 3-nucleotidohydrolase (EC 3.1.4.16), encoded by g.207239.CDS.287.
- 2,3-Cyclic CMP + H2O → 3-cmp + H+ in the cytoplasm. 2,3-Cyclic CMP 3-nucleotidohydrolase (EC 3.1.4.16), encoded by g.207239.CDS.287.
- 2,3-Cyclic AMP + H2O → 3-AMP(2-) + H+ in the cytoplasm. 2,3-Cyclic AMP 3-nucleotidohydrolase (EC 3.1.4.16), encoded by g.207239.CDS.287.
- 2,3-Cyclic GMP + H2O → 3-GMP + H+ in the cytoplasm. 2,3-Cyclic GMP 3-nucleotidohydrolase (EC 3.1.4.16), encoded by g.207239.CDS.287.
- ATP + Deoxycytidine ⇌ ADP + dCMP + H+ in the cytoplasm. deoxycytidine kinase (EC 2.7.1.74), no gene assigned.
- ATP + dCMP ⇌ ADP + dCDP in the cytoplasm. Cytidylate Kinase (dCMP) (EC 2.7.4.13, 2.7.4.14, 2.7.4.25), encoded by g.207239.CDS.288 or g.207239.CDS.1746.
- AMP + ATP ⇌ 2 ADP in the cytoplasm. Adenylate Kinase (EC 2.7.4.3), encoded by g.207239.CDS.1778.
- ATP → 3,5-cyclic AMP(1-) + Diphosphate in the cytoplasm. Adenylate Cyclase (EC 4.6.1.1), encoded by g.207239.CDS.791 or g.207239.CDS.791.
- L-aspartate + GTP + IMP → N6-(1,2-Dicarboxyethyl)-AMP + GDP + 2 H+ + phosphate in the cytoplasm. Adenylosuccinate Synthase (EC 6.3.4.4), encoded by g.207239.CDS.202.
- H2O + adenosine 3,5-bismonophosphate(4-) → AMP + phosphate in the cytoplasm. 3, 5-Bisphosphate Nucleotidase (EC 3.1.3.7, 3.1.3.97), no gene assigned.
- ATP + Cytidine → ADP + CMP + H+ in the cytoplasm. ATPcytidine 5-Phosphotransferase (EC 2.7.1.213, 2.7.1.48), encoded by g.207239.CDS.1518 or g.207239.CDS.1399.
- Cytidine + GTP → CMP + GDP + H+ in the cytoplasm. cytidine kinase (GTP) (EC 2.7.1.213, 2.7.1.48), encoded by g.207239.CDS.1518 or g.207239.CDS.1399.
- Cytidine + ITP(3-) → CMP + H+ + IDP(3-) in the cytoplasm. ITPcytidine 5-phosphotransferase (EC 2.7.4.14), encoded by g.207239.CDS.288 or g.207239.CDS.1746.
- ATP + CMP ⇌ ADP + CDP in the cytoplasm. Cytidylate Kinase (CMP) (EC 2.7.4.14, 2.7.4.25), encoded by g.207239.CDS.288 or g.207239.CDS.1746.
- ATP + Deoxyuridine → ADP + dUMP + H+ in the cytoplasm. Deoxyuridine Kinase (ATP:Deoxyuridine) (EC 2.7.1.145, 2.7.1.21), encoded by g.207239.CDS.242.
- dUMP + 5,10-Methylenetetrahydrofolate → 7,8-Dihydrofolate + dTMP in the cytoplasm. Thymidylate Synthase (EC 2.1.1.45), encoded by g.207239.CDS.215.
- ATP + dTMP → ADP + dTDP in the cytoplasm. DTMP Kinase (EC 2.7.4.12, 2.7.4.13, 2.7.4.9), no gene assigned.
- ATP + dTDP ⇌ ADP + dTTP in the cytoplasm. Nucleoside-Diphosphate Kinase (ATP:dTDP) (EC 2.7.4.6), no gene assigned.
- ATP + dUMP ⇌ ADP + dUDP in the cytoplasm. ATP:dUMP Phosphotransferase (EC 3.2.1.18), encoded by g.207239.CDS.359 or g.207239.CDS.1287.
- Deoxyuridine + phosphate ⇌ 2-Deoxy-D-ribose 1-phosphate + uracil in the cytoplasm. Deoxyuridine Phosphorylase (EC 2.4.2.1, 2.4.2.2, 2.4.2.3, 2.4.2.4), encoded by g.207239.CDS.291 or g.207239.CDS.321.
- H2O + IMP + NAD+ → H+ + NADH + Xanthosine 5-phosphate in the cytoplasm. IMP Dehydrogenase (EC 1.1.1.205), encoded by g.207239.CDS.2233.
- ATP + L-glutamine + H2O + Xanthosine 5-phosphate → AMP + L-glutamate + GMP + 2 H+ + Diphosphate in the cytoplasm. GMP Synthase (EC 6.3.5.2), encoded by g.207239.CDS.866.
- ATP + GMP ⇌ ADP + GDP in the cytoplasm. Guanylate Kinase (GMP:ATP) (EC 2.7.4.8), encoded by g.207239.CDS.1287 or g.207239.CDS.1287.
- dATP + GMP ⇌ dADP + GDP in the cytoplasm. guanylate kinase (GMPdATP) (EC 2.7.4.8), encoded by g.207239.CDS.1287.
- ATP + dAMP(2-) ⇌ ADP + dADP in the cytoplasm. ATP:AMP Phosphotransferase Ec:2.7.4.11, encoded by g.207239.CDS.1778.
- GMP + H2O → Guanosine + phosphate in the cytoplasm. 5-Nucleotidase (GMP) (EC 3.1.3.5), encoded by g.207239.CDS.287 or g.207239.CDS.1119 or g.207239.CDS.1322.
- H2O + Xanthosine 5-phosphate → phosphate + xanthosine in the cytoplasm. 5-Nucleotidase (XMP) (EC 3.1.3.5), encoded by g.207239.CDS.1119 or g.207239.CDS.287 or g.207239.CDS.1322.
- phosphate + xanthosine ⇌ alpha-D-Ribose 1-phosphate + Xanthine in the cytoplasm. Purine-Nucleoside Phosphorylase (Xanthosine) (EC 2.4.2.-, 2.4.2.1), encoded by g.207239.CDS.321 or g.207239.CDS.291.
- Adenosine + phosphate ⇌ Adenine + alpha-D-Ribose 1-phosphate in the cytoplasm. Purine-Nucleoside Phosphorylase (Adenosine) (EC 2.4.2.1), encoded by g.207239.CDS.291 or g.207239.CDS.321.
- ATP + GDP ⇌ ADP + GTP in the cytoplasm. Nucleoside-Diphosphate Kinase (ATP:GDP) (EC 2.7.4.6), no gene assigned.
- ATP + UDP ⇌ ADP + UTP in the cytoplasm. Nucleoside-Diphosphate Kinase (ATP:UDP) (EC 2.7.4.6), no gene assigned.
- ATP + Ammonium + UTP → ADP + CTP + 2 H+ + phosphate in the cytoplasm. CTP Synthase (NH3) (EC 6.3.4.2), encoded by g.207239.CDS.519.
- CTP + Reduced thioredoxin → dCTP + H2O + Oxidized thioredoxin in the cytoplasm. ribonucleoside-triphosphate reductase (CTP) (EC 1.17.4.2), encoded by g.207239.CDS.1448.
- Cytidine + UTP → CMP + H+ + UDP in the cytoplasm. UTPcytidine 5-phosphotransferase (EC 2.7.1.48), encoded by g.207239.CDS.1399 or g.207239.CDS.1518.
- Reduced thioredoxin + UTP → dUTP + H2O + Oxidized thioredoxin in the cytoplasm. ribonucleoside-triphosphate reductase (UTP) (EC 1.17.4.2), encoded by g.207239.CDS.1448.
- AMP + H2O → Adenosine + phosphate in the cytoplasm. 5-Nucleotidase (AMP) (EC 3.1.3.5), encoded by g.207239.CDS.1322 or g.207239.CDS.1119 or g.207239.CDS.287.
- Adenosine + ATP → ADP + AMP + H+ in the cytoplasm. Adenosine Kinase (EC 2.7.1.20, 2.7.1.74), encoded by g.207239.CDS.261.
- H2O + Guanosine 3,5-bis(diphosphate) → GDP + Diphosphate in the cytoplasm. guanosine-3,5-bis(diphosphate) 3-diphosphatase (EC 3.1.7.2), encoded by g.207239.CDS.771.
- ATP + Reduced thioredoxin → dATP + H2O + Oxidized thioredoxin in the cytoplasm. ribonucleoside-triphosphate reductase (ATP) (EC 1.17.4.2), encoded by g.207239.CDS.1448.
- GTP + Reduced thioredoxin → dGTP + H2O + Oxidized thioredoxin in the cytoplasm. ribonucleoside-triphosphate reductase (GTP) (EC 1.17.4.2), encoded by g.207239.CDS.1448.
- dGTP + H2O → Deoxyguanosine + triphosphate(5-) in the cytoplasm. Nucleoside triphosphate tripolyhydrolase (EC 3.1.5.1), encoded by g.207239.CDS.429 or g.207239.CDS.2206.
- ATP + Deoxyguanosine → ADP + dGMP + H+ in the cytoplasm. ATP:Deoxyguanosine 5-Phosphotransferase (EC 2.7.1.113), encoded by ((g.207239.CDS.1416 or g.207239.CDS.1160) and (g.207239.CDS.1160 or g.207239.CDS.1416)) or g.207239.CDS.1416 or g.207239.CDS.1160.
- ATP + dGMP ⇌ ADP + dGDP in the cytoplasm. Deoxyguanylate Kinase (dGMP:ATP) (EC 2.7.4.12, 2.7.4.13, 2.7.4.8), encoded by g.207239.CDS.1287 or g.207239.CDS.1287.
- dGMP + H2O → Deoxyguanosine + phosphate in the cytoplasm. 5-Nucleotidase (dGMP) (EC 3.1.3.5, 3.1.3.89), encoded by g.207239.CDS.1119 or g.207239.CDS.287 or g.207239.CDS.1322.
- AMP + triphosphate(5-) ⇌ ADP + Diphosphate in the cytoplasm. adenylate kinase (Inorganic triphosphate) (EC 2.7.4.3), encoded by g.207239.CDS.1778.
- ATP + Thymidine → ADP + dTMP + H+ in the cytoplasm. Thymidine Kinase (ATP:Thymidine) (EC 2.7.1.145, 2.7.1.21), encoded by g.207239.CDS.242.
- ATP + UMP ⇌ ADP + UDP in the cytoplasm. UMP Kinase (EC 2.7.4.14, 2.7.4.22, 2.7.4.4), encoded by g.207239.CDS.359 or g.207239.CDS.1778 or g.207239.CDS.1287.
- ATP + 2-deoxyadenosine → ADP + dAMP(2-) + H+ in the cytoplasm. Deoxyadenosine Kinase (EC 2.7.1.145, 2.7.1.74, 2.7.1.76), encoded by (g.207239.CDS.1416 or g.207239.CDS.1160) and (g.207239.CDS.1160 or g.207239.CDS.1416).
- dAMP(2-) + H2O → 2-deoxyadenosine + phosphate in the cytoplasm. 5-Nucleotidase (dAMP) (EC 3.1.3.5, 3.1.3.89), encoded by g.207239.CDS.287 or g.207239.CDS.1119 or g.207239.CDS.1322.

Subsystem: Nucleotide interconversion